BiGGr 42897_100: genome-scale metabolic model of Shigella flexneri 2a (genome 42897.100)
A strain model in the BiGGr repository.

The model has 2733 reactions, 1941 metabolites and 1399 genes. Metabolites by compartment: cytosol 1132, periplasm 467, extracellular space 342.
The model file names no subsystems; reactions are grouped by the subsystem or pathway that their identifiers have in BiGG, VMH, KEGG or MetaCyc, so a group may be only a fragment of its pathway.

Subsystems (reactions, genes):
- Reactions with no subsystem: 581, 256
- Exchange and demand reactions: 337, 0
- Transport, Inner Membrane: 301, 239
- Transport, Outer Membrane Porin: 268, 9
- Alternate Carbon Metabolism: 208, 159
- Cofactor and Prosthetic Group Biosynthesis: 145, 130
- Transport: 132, 98
- Nucleotide Salvage Pathway: 128, 80
- Inorganic Ion Transport and Metabolism: 68, 67
- Cell Envelope Biosynthesis: 54, 38
- Oxidative Phosphorylation: 49, 84
- Glycerophospholipid metabolism: 39, 11
- Transport, Outer Membrane: 39, 21
- Arginine and proline metabolism: 38, 40
- Membrane Lipid Metabolism: 29, 9
- Purine and Pyrimidine Biosynthesis: 26, 21
- Tyrosine, Tryptophan, and Phenylalanine Metabolism: 24, 24
- Lipopolysaccharide Biosynthesis / Recycling: 22, 23
- Threonine and Lysine Metabolism: 19, 24
- Glycolysis / Gluconeogenesis: 18, 32
- Glycine and Serine Metabolism: 18, 20
- Valine, leucine, and isoleucine metabolism: 16, 15
- Nitrogen metabolism: 14, 9
- Methionine Metabolism: 14, 10
- Citric Acid Cycle: 12, 21
- Cysteine Metabolism: 12, 20
- Pentose phosphate pathway: 12, 13
- Nucleotide Metabolism: 9, 9
- Pyruvate metabolism: 9, 26
- Methylglyoxal Metabolism: 9, 10
- Alanine and Aspartate Metabolism: 8, 12
- Histidine metabolism: 8, 9
- Metabolite Repair: 8, 2
- Anaplerotic Reactions: 7, 10
- Folate Metabolism: 7, 8
- Cofactor and Prosthetic Group Metabolism: 5, 7
- Glyoxylate Metabolism: 5, 4
- Murein Recycling: 5, 5
- Glutamate metabolism: 4, 6
- Purine metabolism: 3, 2
- Amino Acid Metabolism: 2, 2
- Carbohydrates and related molecules: 2, 2
- Alternate Carbon: 2, 1
- Inorganic polyphosphates metabolism: 1, 3
- Vitamins & Cofactor Biosynthesis: 1, 1
- Nicotinate and nicotinamide metabolism: 1, 2
- Cell Wall/Membrane/Envelope Metabolism: 1, 1
- Folate biosynthesis: 1, 1
- Nucleotides and nucleic acids: 1, 0
- Carbohydrate Metabolism: 1, 1
- Pyrimidine metabolism: 1, 2
- Galactose metabolism: 1, 1
- Amino acids and related molecules: 1, 1
- ROS Detoxification: 1, 2
- Biomass and maintenance functions: 1, 0
- Glutathione metabolism: 1, 1
- Glycine, serine and threonine metabolism: 1, 1
- Alternate Carbon and Nitrogen source, Amines and Polyamines Metabolism: 1, 1
- Other Amino Acid Metabolism: 1, 1
- Benzoate degradation: 1, 1

Biomass reaction Biomass reaction: 0.000223 (6R)-10-formyltetrahydrofolate(2-) [cytosol] + 2.6e-05 di-mu-sulfido-diiron(2+) [cytosol] + 0.000223 3-(all-trans-octaprenyl)benzene-1,2-diol [cytosol] + 0.00026 tetra-mu3-sulfido-tetrairon(2+) [cytosol] + 0.513689 L-alanine [cytosol] + 0.000223 (S)-S-adenosyl-L-methionine [cytosol] + 0.295792 L-argininium(1+) [cytosol] + 0.241055 L-asparagine [cytosol] + 0.241055 L-aspartate(1-) [cytosol] + 75.5522 ATP(4-) [cytosol] + 2e-06 biotinate [cytosol] + 0.005205 calcium(2+) [cytosol] + 0.005205 chloride [cytosol] + 0.000576 coenzyme A(4-) [cytosol] + 2.5e-05 cobalt(2+) [cytosol] + 0.133508 CTP(4-) [cytosol] + 0.000709 copper(2+) [cytosol] + 0.09158 L-cysteine zwitterion [cytosol] + 0.026166 dATP(4-) [cytosol] + 0.027017 dCTP(4-) [cytosol] + 0.027017 dGTP(4-) [cytosol] + 0.026166 dTTP(4-) [cytosol] + 0.000223 Flavin adenine dinucleotide oxidized [cytosol] + 0.006715 iron(2+) [cytosol] + 0.007808 iron(3+) [cytosol] + 0.26316 L-glutamine [cytosol] + 0.26316 L-glutamate(1-) [cytosol] + 0.612638 glycine [cytosol] + 0.215096 GTP(4-) [cytosol] + 70.0288 water [cytosol] + 0.094738 L-histidine zwitterion [cytosol] + 0.290529 L-isoleucine zwitterion [cytosol] + 0.195193 potassium(1+) [cytosol] + 0.019456 (KDO)2-lipid IVA(6-) [extracellular space] + 0.450531 L-leucine zwitterion [cytosol] + 0.343161 L-lysinium(1+) [cytosol] + 0.153686 L-methionine [cytosol] + 0.008675 magnesium(2+) [cytosol] + 0.000223 (6R)-5,10-methylenetetrahydrofolate(2-) [cytosol] + 0.000691 manganese(2+) [cytosol] + 7e-06 molybdate [cytosol] + 0.013894 Two disacharide linked murein units, pentapeptide crosslinked tetrapeptide (A2pm->D-ala) (middle of chain) [periplasm] + 0.001831 NAD(1-) [cytosol] + 0.000447 NADP(3-) [cytosol] + 0.013013 ammonium [cytosol] + 0.000323 nickel(2+) [cytosol] + 0.063814 1,2-dihexadecanoyl-sn-glycero-3-phosphoethanolamine zwitterion [periplasm] + 0.075214 Phosphatidylethanolamine (dihexadec-9enoyl, n-C16:1) [periplasm] + 0.185265 L-phenylalanine zwitterion [cytosol] + 0.000223 ferroheme b(2-) [cytosol] + 0.221055 L-proline [cytosol] + 0.000223 pyridoxal 5'-phosphate(2-) [cytosol] + 0.000223 riboflavin [cytosol] + 0.215792 L-serine [cytosol] + 0.000223 siroheme(8-) [cytosol] + 0.004338 sulfate [cytosol] + 9.8e-05 succinyl-CoA(5-) [cytosol] + 0.000223 (6S)-5,6,7,8-tetrahydrofolate(2-) [cytosol] + 0.000223 thiamine(1+) diphosphate(3-) [cytosol] + 0.253687 L-threonine zwitterion [cytosol] + 0.056843 L-tryptophan zwitterion [cytosol] + 0.137896 L-tyrosine [cytosol] + 5.5e-05 ditrans,polycis-undecaprenyl diphosphate(3-) [cytosol] + 0.144104 UTP(4-) [cytosol] + 0.423162 L-valine zwitterion [cytosol] + 0.000341 zinc(2+) [cytosol] => 75.3772 ADP(3-) [cytosol] + 75.3772 hydron [cytosol] + 75.3732 hydrogenphosphate [cytosol] + 0.773903 diphosphate(3-) [cytosol]

Biomass reaction Biomass reaction: 0.000223 (6R)-10-formyltetrahydrofolate(2-) [cytosol] + 0.000223 2-demethylmenaquinol-8 [cytosol] + 2.5e-05 di-mu-sulfido-diiron(2+) [cytosol] + 0.000248 tetra-mu3-sulfido-tetrairon(2+) [cytosol] + 0.000223 5-Methyltetrahydrofolate [cytosol] + 0.000279 acetyl-CoA(4-) [cytosol] + 0.000223 cobamamide [cytosol] + 0.499149 L-alanine [cytosol] + 0.000223 (S)-S-adenosyl-L-methionine [cytosol] + 0.28742 L-argininium(1+) [cytosol] + 0.234232 L-asparagine [cytosol] + 0.234232 L-aspartate(1-) [cytosol] + 75.5522 ATP(4-) [cytosol] + 2e-06 biotinate [cytosol] + 0.004952 calcium(2+) [cytosol] + 0.000223 chorismate(2-) [cytosol] + 0.004952 chloride [cytosol] + 0.002944 Cardiolipin (tetrahexadecanoyl, n-C16:0) [periplasm] + 0.00229 Cardiolipin (tetrahexadec-9-enoyl, n-C16:1) [periplasm] + 0.00118 Cardiolipin (tetraoctadec-11-enoyl, n-C18:1) [periplasm] + 0.000168 coenzyme A(4-) [cytosol] + 2.4e-05 cobalt(2+) [cytosol] + 0.008151 Core oligosaccharide lipid A [extracellular space] + 0.129799 CTP(4-) [cytosol] + 0.000674 copper(2+) [cytosol] + 0.088988 L-cysteine zwitterion [cytosol] + 0.024805 dATP(4-) [cytosol] + 0.025612 dCTP(4-) [cytosol] + 0.025612 dGTP(4-) [cytosol] + 0.024805 dTTP(4-) [cytosol] + 0.000223 enterobactin [cytosol] + 0.000223 Flavin adenine dinucleotide oxidized [cytosol] + 0.006388 iron(2+) [cytosol] + 0.007428 iron(3+) [cytosol] + 0.255712 L-glutamine [cytosol] + 0.255712 L-glutamate(1-) [cytosol] + 0.595297 glycine [cytosol] + 0.154187 Glycogen [cytosol] + 0.000223 glutathionate(1-) [cytosol] + 0.209121 GTP(4-) [cytosol] + 70.0288 water [cytosol] + 0.000223 ferroheme o(2-) [cytosol] + 0.092056 L-histidine zwitterion [cytosol] + 0.282306 L-isoleucine zwitterion [cytosol] + 0.18569 potassium(1+) [cytosol] + 0.437778 L-leucine zwitterion [cytosol] + 3e-06 Lipoate (protein bound) [cytosol] + 0.333448 L-lysinium(1+) [cytosol] + 3.1e-05 malonyl-CoA(5-) [cytosol] + 0.149336 L-methionine [cytosol] + 0.008253 magnesium(2+) [cytosol] + 0.000223 (6R)-5,10-methylenetetrahydrofolate(2-) [cytosol] + 0.000658 manganese(2+) [cytosol] + 7e-06 molybdate [cytosol] + 7e-06 Molybdopterin cytosine dinucleotide [cytosol] + 7e-06 Molybdopterin guanine dinucleotide [cytosol] + 0.000223 menaquinol-8 [cytosol] + 0.001345 Two linked disacharide tripeptide murein units (uncrosslinked, middle of chain) [periplasm] + 0.000605 Two disacharide linked murein units, tripeptide crosslinked tetrapeptide (A2pm->D-ala) (middle of chain) [periplasm] + 0.005381 Two linked disacharide tetrapeptide murein units (uncrosslinked, middle of chain) [periplasm] + 0.005448 Two disacharide linked murein units, tetrapeptide corsslinked tetrapeptide (A2pm->D-ala) (middle of chain) [periplasm] + 0.000673 Three disacharide linked murein units (tetrapeptide crosslinked tetrapeptide (A2pm->D-ala) & tetrapeptide corsslinked tetrapeptide (A2pm->D-ala)) (middle of chain) [periplasm] + 0.001787 NAD(1-) [cytosol] + 4.5e-05 NADH(2-) [cytosol] + 0.000112 NADP(3-) [cytosol] + 0.000335 NADPH(4-) [cytosol] + 0.012379 ammonium [cytosol] + 0.000307 nickel(2+) [cytosol] + 0.044164 1,2-dihexadecanoyl-sn-glycero-3-phosphoethanolamine zwitterion [periplasm] + 0.03435 Phosphatidylethanolamine (dihexadec-9enoyl, n-C16:1) [periplasm] + 0.017704 Phosphatidylethanolamine (dioctadec-11-enoyl, n-C18:1) [periplasm] + 0.010599 Phosphatidylglycerol (dihexadecanoyl, n-C16:0) [periplasm] + 0.008244 Phosphatidylglycerol (dihexadec-9-enoyl, n-C16:1) [periplasm] + 0.004249 Phosphatidylglycerol (dioctadec-11-enoyl, n-C18:1) [periplasm] + 0.180021 L-phenylalanine zwitterion [cytosol] + 0.000223 ferroheme b(2-) [cytosol] + 0.214798 L-proline [cytosol] + 0.03327 1,4-butanediammonium [cytosol] + 0.000223 pyridoxal 5'-phosphate(2-) [cytosol] + 0.000223 ubiquinol-8 [cytosol] + 0.000223 riboflavin [cytosol] + 0.209684 L-serine [cytosol] + 0.000223 siroheme(8-) [cytosol] + 0.004126 sulfate [cytosol] + 0.006744 spermidine(3+) [cytosol] + 9.8e-05 succinyl-CoA(5-) [cytosol] + 0.000223 (6S)-5,6,7,8-tetrahydrofolate(2-) [cytosol] + 0.000223 thiamine(1+) diphosphate(3-) [cytosol] + 0.246506 L-threonine zwitterion [cytosol] + 0.055234 L-tryptophan zwitterion [cytosol] + 0.133993 L-tyrosine [cytosol] + 5.5e-05 ditrans,polycis-undecaprenyl diphosphate(3-) [cytosol] + 0.140101 UTP(4-) [cytosol] + 0.411184 L-valine zwitterion [cytosol] + 0.000324 zinc(2+) [cytosol] => 75.3772 ADP(3-) [cytosol] + 75.3772 hydron [cytosol] + 75.3732 hydrogenphosphate [cytosol] + 0.749831 diphosphate(3-) [cytosol]